A KEGG organism pathway
Organism: Aeromonas hydrophila subsp. hydrophila AL09-71 (Prokaryotes > Bacteria > other Gammaproteobacteria > Aeromonas)
The steps and any description are KEGG's general ones. This genome's genes are matched to them by orthology.

Interactions and regulation (reference wiring, genes placed by orthology):
* V428_08630 [hlyA] activates Cl- by phosphorylation.

Genes:
* V428_04535: hemagglutinin [K08604; EC 3.4.24.25]
* V428_08630: hemolysin [K10948]
* V428_07595: peptidase C80 [K10953]

This pathway is Vibrio cholerae infection - Aeromonas hydrophila subsp. hydrophila AL09-71.
KEGG pathway ahr05110
Class: Human Diseases > Infectious disease: bacterial

Cholera toxin (CTX) is one of the main virulence factors of Vibrio cholerae. Once secreted, CTX B-chain (CTXB) binds to ganglioside GM1 on the surface of the host's cells. After binding takes place, the entire CTX complex is carried from plasma membrane (PM) to endoplasmic reticulum (ER). In the ER, the A-chain (CTXA) is recognized by protein disulfide isomerase (PDI), unfolded, and delivered to the membrane where the membrane-associated ER-oxidase, Ero1, oxidizes PDI to release the CTXA into the protein-conducting channel, Sec61. CTXA is then retro-translocated to the cytosol and induces water and electrolyte secretion by increasing cAMP levels via adenylate cyclase (AC) to exert toxicity. Other than CTX, Vibrio cholerae generates several toxins that are perilous to eukaryotic cells. Zonula occludens toxin (ZOT) causes tight junction disruption through protein kinase C-dependent actin polymerization. RTX toxin (RtxA) causes actin depolymerization by covalently cross-linking actin monomers into dimers, trimers, and higher multimers. Vibrio cholerae cytolysin (VCC) is an important pore-forming toxin. The assembly of VCC anion channels in cells cause vacuolization and lysis.
